Thiamine metabolism in Oenococcus oeni (strain ATCC BAA-331 / PSU-1)
Subsystem of Path2Models BMID000000141022, a genome-scale metabolic model of Oenococcus oeni (strain ATCC BAA-331 / PSU-1). It holds 7 reactions and 4 genes.
The model assigns no subsystems; reactions are grouped by the KEGG pathway of their KEGG reaction, so a group may be only a fragment of its pathway. Arrows are two-way because the pipeline did not curate directions.

- Thiamin triphosphate + ADP <=> ATP + Thiamine diphosphate in the intracellular. ATP:thiamine-diphosphate phosphotransferase (EC 2.7.4.15, 2.7.6.2), encoded by OEOE_0791.
- H(+) + AMP + Thiamine diphosphate <=> ATP + Thiamine in the intracellular. ATP:thiamine diphosphotransferase (EC 2.7.6.2), encoded by OEOE_0791.
- Thiamin triphosphate + H2O <=> H(+) + Thiamine diphosphate + phosphate in the intracellular. Thiamin-triphosphate phosphohydrolase (EC 3.6.1.28), encoded by OEOE_0791.
- L-cysteine zwitterion + [Enzyme]-cysteine <=> L-alanine zwitterion + [Enzyme]-S-sulfanylcysteine in the intracellular. L-cysteine:[ThiI] sulfurtransferase (EC 2.8.1.7), encoded by OEOE_1112.
- 2-Methyl-4-amino-5-hydroxymethylpyrimidine diphosphate + ADP <=> ATP + 4-amino-2-methyl-5-phosphonatomethylpyrimidine(2-) in the intracellular. ATP:4-amino-2-methyl-5-phosphomethylpyrimidine phosphotransferase (EC 2.7.4.7), encoded by OEOE_1368 or MetaCyc_GHNL_1368_MONOMER.
- H(+) + ADP + 4-amino-2-methyl-5-phosphonatomethylpyrimidine(2-) <=> ATP + 4-amino-5-hydroxymethyl-2-methylpyrimidine in the intracellular. ATP:4-amino-5-hydroxymethyl-2-methylpyrimidine 5-phosphotransferase (EC 2.7.1.49), encoded by OEOE_1368 or MetaCyc_GHNL_1368_MONOMER.
- H(+) + pyruvate + D-glyceraldehyde 3-phosphate <=> CO(2) + 1-deoxy-D-xylulose 5-phosphate(2-) in the intracellular. 1-Deoxy-D-xylulose-5-phosphate pyruvate-lyase (carboxylating) (EC 2.2.1.7), no gene assigned.